One subsystem of BL (cumbof/muODE), a genome-scale metabolic model of an organism or community that the file does not name: 4 reactions and 2 genes.

reaction | equation | compartment | EC | gene rule | PMID
L-Leucine:2-oxoglutarate aminotransferase | 2-Oxoglutarate + L-Leucine ⇌ L-Glutamate + 4MOP | cytosol | 2.6.1.42 | CP001095_1_1625 | -
L-Valine:2-oxoglutarate aminotransferase | 2-Oxoglutarate + L-Valine ⇌ L-Glutamate + 3-Methyl-2-oxobutanoate | cytosol | 2.6.1.42 | CP001095_1_1625 | -
L-Isoleucine:2-oxoglutarate aminotransferase | 2-Oxoglutarate + L-Isoleucine ⇌ L-Glutamate + 3MOP | cytosol | 2.6.1.42 | CP001095_1_1625 | -
L-Valine:pyruvate aminotransferase | Pyruvate + L-Valine ⇌ L-Alanine + 3-Methyl-2-oxobutanoate | cytosol | 2.6.1.66 | CP001095_1_602 | -

Subsystem: L-alanine biosynthesis I